One subsystem of 264.27 (emmamglass/Bacterial_Pathogens_GENRE_Database), a genome-scale metabolic model of Francisella tularensis subsp. novicida: 5 reactions and 5 genes.
The model file names no subsystems; reactions are grouped by the subsystem or pathway that their identifiers have in BiGG, VMH, KEGG or MetaCyc, so a group may be only a fragment of its pathway.
Identifiers like add:HUW48_23360 are KEGG genes, often of other species, which seem to stand in for this genome's matching genes.

reaction | equation | compartment | EC | gene rule | PMID
L-Galactose:Nad+ 1-Oxidoreductase | NAD + L-Galactose ⇌ NADH + L-Galactono-1,4-lactone + H+ | cytosol | 1.1.1.122, 1.1.1.316 | add:HUW48_23360 | -
Myo-inositol oxygenase | O2 + L-Inositol → Glucuronate + H2O + H+ | cytosol | 1.13.99.1 | fcf:FNFX1_0912 | -
L-ascorbate 6-phosphate lactonase | L-Ascorbate 6-phosphate + H2O ⇌ 3-keto-L-gulonate-6-phosphate | cytosol | 3.1.1.- | aar:Acear_0951 | -
D-Glucuronolactone:NAD+ oxidoreductase | Glucurone + 2 H2O + NAD ⇌ D-Glucarate + NADH + 3 H+ | cytosol | 1.2.1.3 | ftn:FTN_0963 | -
L-Gulono-1,4-lactone lactonohydrolase | L-Gulonolactone + H2O ⇌ Gulonate + H+ | cytosol | 3.1.1.17, 3.1.1.25 | gmr:GmarT_39380 | -

Genes: add:HUW48_23360, fcf:FNFX1_0912, aar:Acear_0951, ftn:FTN_0963, gmr:GmarT_39380

Subsystem: Ascorbate and aldarate metabolism